One subsystem of blankName (QuantitativeBiology/ai-hackathon-humangem), a genome-scale metabolic model of Homo sapiens: 44 reactions and 73 genes.

1. ethanol:NAD+ oxidoreductase, EC 1.1.1.1, 1.1.1.71
   ethanol + NAD+ => acetaldehyde + H+ + NADH  (cytosol)
   Genes: ADHFE1 or ADH6 or PTGR3 or ADH1A or ADH7 or ADH1B or ADH5 or ADH4 or ADH1C
   Evidence: PMID 10868354, 12491384, 12818203, 14674758, 15289102, 15299346, 15327949, 15682493, 15713978

2. Acetaldehyde:NADP+ oxidoreductase, EC 1.2.1.5
   acetaldehyde + H2O + NADP+ => acetate + 2 H+ + NADPH  (cytosol)
   Genes: ALDH3B1 or ALDH3A1 or ALDH3B2 or ALDH1A3
   Evidence: PMID 16411662, 2060039, 7779080, 8155713, 8605195, 9228057

3. Acetate:CoA ligase (AMP-forming), EC 6.2.1.1
   acetate + ATP + CoA => acetyl-CoA + AMP + PPi  (cytosol)
   Genes: ACSS2
   Evidence: PMID 10843999, 11150295, 2884217, 4737256, 5995

4. ATP:acetate adenylyltransferase, EC 6.2.1.1
   acetate + ATP + H+ => acetyl adenylate + PPi  (cytosol)
   Genes: ACSS2
   Evidence: PMID 10843999, 14086739, 238571, 2901103

5. acetyl adenylate:CoA acetyltransferase, EC 6.2.1.1
   acetyl adenylate + CoA => acetyl-CoA + AMP + H+  (cytosol)
   Genes: ACSS2
   Evidence: PMID 10843999, 14086739, 238571, 2901103

6. Ethanol:NADP+ oxidoreductase, EC 1.1.1.2
   ethanol + NADP+ => acetaldehyde + H+ + NADPH  (cytosol)
   Genes: AKR1A1

7. (S)-Lactate:NAD+ oxidoreductase, EC 1.1.1.27
   H+ + NADH + pyruvate <=> L-lactate + NAD+  (peroxisome)
   Genes: LDHB or LDHA
   Evidence: PMID 12042361, 17045662, 7449128, 9927705, 25247702

8. Acetaldehyde:NAD+ oxidoreductase, EC 1.2.1.3
   acetaldehyde + H2O + NAD+ => acetate + 2 H+ + NADH  (mitochondria)
   Genes: ALDH3A2 or ALDH2 or ALDH1B1 or ALDH9A1 or ALDH7A1

9. Acetate:CoA ligase (AMP-forming), EC 6.2.1.1
   acetate + ATP + CoA => acetyl-CoA + AMP + PPi  (mitochondria)
   Genes: ACSS3 or ACSS1
   Evidence: PMID 10843999, 11150295, 2884217, 4737256, 5995

10. 2-Oxopropanal:NADP+ oxidoreductase, EC 1.2.1.49
   H2O + methylglyoxal + NADP+ => 2 H+ + NADPH + pyruvate  (cytosol)
   Genes: PTGR3
   Evidence: PMID 20958, 4383524, 4391087, 6014, 7107625, 7107626, 7144586, 7763257, 7993370

11. (S)-Lactate:NAD+ oxidoreductase, EC 1.1.1.27
   H+ + NADH + pyruvate <=> L-lactate + NAD+  (cytosol)
   Genes: LDHB or LDHA or LDHC or LDHAL6A or LDHAL6B
   Evidence: PMID 12042361, 17045662, 7449128, 9927705

12. 2-phospho-D-glycerate hydro-lyase (phosphoenolpyruvate-forming), EC 4.2.1.11
   2-phospho-D-glycerate <=> H2O + PEP  (cytosol)
   Genes: ENO1 or ENO3 or ENO2
   Evidence: PMID 3536714, 7357031

13. ATP:pyruvate 2-O-phosphotransferase, EC 2.7.1.40
   ADP + H+ + PEP => ATP + pyruvate  (cytosol)
   Genes: PKM or PKLR
   Evidence: PMID 1009117, 7154942

14. D-phosphoglycerate 2,3-phosphomutase, EC 5.4.2.11
   2-phospho-D-glycerate <=> 3-phospho-D-glycerate  (cytosol)
   Genes: PGAM2 or PGAM1 or BPGM or PGAM4
   Evidence: PMID 2840859, 6322090, 9688259

15. ATP:3-phospho-D-glycerate 1-phosphotransferase, EC 2.7.2.3
   1,3-bisphospho-D-glycerate + ADP <=> 3-phospho-D-glycerate + ATP  (cytosol)
   Genes: CRISP3 or PGK1 or PGK2
   Evidence: PMID 367367, 4203909

16. 3-Phospho-D-glyceroyl phosphate phosphohydrolase, EC 3.6.1.7
   1,3-bisphospho-D-glycerate + H2O => 3-phospho-D-glycerate + H+ + Pi  (cytosol)
   Genes: ACYP1 or ACYP2

17. 3-phospho-D-glycerate 1,2-phosphomutase, EC 5.4.2.1, 5.4.2.4
   1,3-bisphospho-D-glycerate => 2,3-bisphospho-D-glycerate + H+  (cytosol)
   Genes: PGAM2 or PGAM1 or BPGM or PGAM4

18. 2,3-bisphospho-D-glycerate 2-phosphohydrolase, EC 3.1.3.13
   2,3-bisphospho-D-glycerate + H2O => 3-phospho-D-glycerate + Pi  (cytosol)
   Genes: ACYP1 or ACYP2

19. D-glyceraldehyde-3-phosphate:NAD+ oxidoreductase (phosphorylating), EC 1.2.1.12
   1,3-bisphospho-D-glycerate + H+ + NADH <=> D-glyceraldehyde 3-phosphate + NAD+ + Pi  (cytosol)
   Genes: GAPDHS or GAPDH
   Evidence: PMID 12027953, 14993695, 3370218, 7144574

20. D-fructose-1,6-bisphosphate D-glyceraldehyde-3-phosphate-lyase (glycerone-phosphate-forming), EC 4.1.2.13
   DHAP + D-glyceraldehyde 3-phosphate <=> fructose-1,6-bisphosphate  (cytosol)
   Genes: ALDOC or ALDOB or ALDOA
   Evidence: PMID 10641038, 10797566, 12417303, 12676688, 1392515, 2752067

21. D-Fructose-1,6-bisphosphate 1-phosphohydrolase, EC 3.1.3.11
   fructose-1,6-bisphosphate + H2O => fructose-6-phosphate + Pi  (cytosol)
   Genes: FBP2 or FBP1
   Evidence: PMID 15295071, 214743, 3032541

22. ATP:D-fructose-6-phosphate 1-phosphotransferase, EC 2.7.1.11
   ATP + fructose-6-phosphate => ADP + fructose-1,6-bisphosphate + H+  (cytosol)
   Genes: PFKP or PFKL or PFKM
   Evidence: PMID 12049998, 5667967

23. UTP:D-fructose-6-phosphate 1-phosphotransferase, EC 2.7.1.11
   fructose-6-phosphate + UTP => fructose-1,6-bisphosphate + H+ + UDP  (cytosol)
   Genes: PFKP or PFKL or PFKM
   Evidence: PMID 11945275, 4276999

24. D-glucose-6-phosphate aldose-ketose-isomerase, EC 5.3.1.9
   fructose-6-phosphate <=> glucose-6-phosphate  (cytosol)
   Genes: GPI
   Evidence: PMID 2272676, 2843500

25. alpha-D-glucose 1,6-phosphomutase, EC 5.4.2.2, 5.4.2.5, 5.4.2.6, 5.2.2.2
   glucose-1-phosphate <=> glucose-6-phosphate  (cytosol)
   Genes: PGM1 or PGM2
   Evidence: PMID 600270

26. D-glyceraldehyde-3-phosphate aldose-ketose-isomerase, EC 5.3.1.1
   DHAP <=> D-glyceraldehyde 3-phosphate  (cytosol)
   Genes: TPI1
   Evidence: PMID 1168838, 15262334, 15522269, 1959537, 2339591

27. MAR08360, EC 1.11.1.6
   ethanol + H2O2 => acetaldehyde + 2 H2O  (peroxisome)
   Genes: CAT

28. MAR08757
   ethanol + H+ + NADPH + O2 => acetaldehyde + 2 H2O + NADP+  (cytosol)
   Genes: CYP2E1

29. Glycerol-3-Phosphate Dehydrogenase (FAD), Mitochondrial, EC 1.1.5.3, 1.1.99.5
   FAD [mitochondria] + sn-glycerol-3-phosphate [cytosol] => DHAP [cytosol] + FADH2 [mitochondria]
   Genes: GPD2
   Evidence: PMID 11955283, 2115809, 2923620, 3338458, 340460, 8401296, 8549872, 8579375, 9171333, 9244403, 9559543, 11385633

30. sedoheptulose 1,7-bisphosphate D-glyceraldehyde-3-phosphate-lyase, EC 4.1.2.13
   DHAP + erythrose-4-phosphate => sedoheptulose-1,7-bisphosphate  (cytosol)
   Genes: ALDOC or ALDOB
   Evidence: PMID 10214945, 2198022, 4052378, 4084320, 6952783

31. MAR20035, EC 5.1.3.3
   alpha-D-glucose => beta-D-glucose  (nucleus)
   Genes: GALM

32. MAR20036, EC 5.1.3.3
   alpha-D-glucose => beta-D-glucose  (cytosol)
   Genes: GALM

33. D-glucose 1-epimerase, EC 5.1.3.3
   beta-D-glucose <=> glucose  (cytosol)
   Genes: GALM

34. ATP:D-glucose 6-phosphotransferase, EC 2.7.1.1, 2.7.1.2, 2.7.1.147
   ATP + glucose => ADP + glucose-6-phosphate + H+  (cytosol)
   Genes: GCK or HKDC1 or HK1 or HK2 or HK3
   Evidence: PMID 16906315, 7061426, 7150652, 8717435

35. ADP:D-glucose 6-phosphotransferase, EC 2.7.1.147
   ADP + glucose => AMP + glucose-6-phosphate + H+  (cytosol)
   Genes: ADPGK

36. MAR20037, EC 1.2.1.3, 1.2.1.5
   H2O + NADP+ + octanal => 2 H+ + NADPH + octanoic acid  (cytosol)
   Genes: ALDH3B1

37. MAR20040, EC 1.2.1.3, 1.2.1.5
   H2O + NADP+ + hexanal => 2 H+ + hexanoic acid + NADPH  (cytosol)
   Genes: ALDH3B1

38. MAR20041
   4-hydroxy-2-nonenal + H2O + NADP+ => 2 H+ + NADPH + (E)-4-hydroxynon-2-enoate  (cytosol)
   Genes: ALDH3B1

39. MAR20042, EC 1.2.1.5
   H2O + NADP+ + (2E)-octenal => 2 H+ + NADPH + (2E)-octenoate  (cytosol)
   Genes: ALDH3B1

40. MAR20043
   H2O + NAD+ + (2E)-octenal => 2 H+ + NADH + (2E)-octenoate  (cytosol)
   Genes: ALDH3B1

41. MAR20069
   2-(alpha-hydroxyethyl)thiamine-diphosphate + lipoamide => S-acetyldihydrolipoamide + thiamin-PP  (mitochondria)
   Genes: (PDHA1 and PDHB and DLAT) or (PDHA2 and PDHB and DLAT)

42. acetyl-CoA:enzyme N6-(dihydrolipoyl)lysine S-acetyltransferase, EC 2.3.1.12
   CoA + S-acetyldihydrolipoamide => acetyl-CoA + dihydrolipoamide  (mitochondria)
   Genes: PDHX and DLAT
   Evidence: PMID 12108679, 14741190

43. D-Glucose-6-phosphate phosphohydrolase, EC 3.1.3.9
   glucose-6-phosphate + H2O => glucose + Pi  (endoplasmic reticulum)
   Genes: G6PC1 or G6PC3 or G6PC2
   Evidence: PMID 12101013, 12485600, 1662952, 6291517, 6321405, 6935637

44. MAR08652, EC 3.1.3.9
   carbamoyl-phosphate + glucose => CO2 + glucose-6-phosphate + NH3  (endoplasmic reticulum)
   Genes: G6PC1 or G6PC3 or G6PC2

Genes: ADHFE1, ADH6, PTGR3, ADH1A, ADH7, ADH1B, ADH5, ADH4, ADH1C, AKR1A1, ACSS2, ACSS3, ACSS1, LDHB, LDHA, LDHC, LDHAL6A, LDHAL6B, ALDH3B1, ALDH3A1, ALDH3B2, ALDH1A3, ALDH3A2, ALDH2, ALDH1B1, ALDH9A1, ALDH7A1, PFKP, PFKL, PFKM, ALDOC, ALDOB, PKM, PKLR, ENO1, ENO3, ENO2, PGAM2, PGAM1, BPGM, PGAM4, CRISP3, PGK1, PGK2, ACYP1, ACYP2, GAPDHS, GAPDH, ALDOA, FBP2, FBP1, GPI, TPI1, GCK, HKDC1, HK1, HK2, HK3, PGM1, PGM2, G6PC1, G6PC3, G6PC2, PDHX, DLAT, GALM, ADPGK, CAT, CYP2E1, GPD2, PDHA1, PDHB, PDHA2

Subsystem: Glycolysis / Gluconeogenesis